AGORA2 Bacteroides fragilis CL03T00C08: Cyanoamino acid metabolism
Organism: Bacteroides fragilis CL03T00C08
3 reactions and 4 genes.

1. 3-cyano-L-alanine carboxy-lyase (3-aminopropiononitrile-forming)
   L-3-Cyanoalanine + 2 H+ <-> 3-Aminopropiononitrile + CO2  (cytosol)
   Genes: WP_032532370.1

2. Cyanoglycoside glucohydrolase
   Cyanoglucoside + H2O <-> Cyanohydrin + D-glucose  (cytosol)
   Genes: HMPREF1066_RS12960 or WP_005786665.1

3. (Z)-phenylacetaldehyde-oxime hydro-lyase
   (Z)-Phenylacetaldehyde oxime <-> Benzyl cyanide + H2O  (cytosol)
   Genes: HMPREF1066_RS16785

Genes: WP_032532370.1, HMPREF1066_RS12960, WP_005786665.1, HMPREF1066_RS16785